Fatty acid biosynthesis in Fructilactobacillus sanfranciscensis TMW 1.1304
Subsystem of KBase model GCF_000225325.1, a genome-scale metabolic model of Fructilactobacillus sanfranciscensis TMW 1.1304. It holds 26 reactions and 8 genes.
The model file names no subsystems; reactions are grouped by the subsystem or pathway that their identifiers have in BiGG, VMH, KEGG or MetaCyc, so a group may be only a fragment of its pathway.

reaction | equation | compartment | EC | gene rule | PMID
rxn06672_c0: biotin-carboxyl-carrier-protein:carbon-dioxide ligase (ADP-forming) | ATP + H2CO3 + Holo-[carboxylase] <-> ADP + Phosphate + H+ + Carboxybiotin-carboxyl-carrier protein | cytosol | 6.3.4.14 | LSA_RS06005 and LSA_RS06035 and LSA_RS06025 | -
rxn05324_c0: Dodecanoyl-[acyl-carrier protein]:malonyl-CoA C-acyltransferase(decarboxylating, oxoacyl- and enoyl-reducing) | NADH + 2 H+ + (2E)-Dodecenoyl-[acp] -> NAD + Dodecanoyl-ACP | cytosol | 1.3.1.9, 2.3.1.86 | LSA_RS06010 | -
rxn05345_c0: dodecanoyl-[acyl-carrier-protein]:malonyl-[acyl-carrier-protein] C-acyltransferase (decarboxylating) | Dodecanoyl-ACP + Malonyl-acyl-carrierprotein- -> CO2 + 3-oxotetradecanoyl-acp + ACP | cytosol | 2.3.1.179, 2.3.1.180, 2.3.1.41 | LSA_RS06060 and LSA_RS06040 | -
rxn05342_c0: (3R)-3-Hydroxytetradecanoyl-[acyl-carrier-protein]:NADP+ oxidoreductase | NADP + HMA <-> NADPH + 3-oxotetradecanoyl-acp | cytosol | 1.1.1.100, 2.3.1.85, 2.3.1.86 | LSA_RS06045 | -
rxn05458_c0: [Acyl-carrier-protein] acetyltransferase | CoA + H+ + hexadecanoyl-acp <-> Palmitoyl-CoA + ACP | cytosol | - | LSA_RS06050 | -
rxn05465_c0: Malonyl-CoA:[acyl-carrier-protein] S-malonyltransferase | H+ + Malonyl-CoA + ACP <-> CoA + Malonyl-acyl-carrierprotein- | cytosol | 2.3.1.39, 2.3.1.85, 2.3.1.86 | LSA_RS06050 | -
rxn05346_c0: butyryl-[acyl-carrier protein]:malonyl-[acyl-carrier-protein] C-acyltransferase (decarboxylating) | Butyryl-ACP + Malonyl-acyl-carrierprotein- -> CO2 + 3-Oxohexanoyl-[acp] + ACP | cytosol | 2.3.1.179, 2.3.1.180, 2.3.1.41 | LSA_RS06060 and LSA_RS06040 | -
rxn05337_c0: (3R)-3-Hydroxyhexanoyl-[acyl-carrier-protein]:NADP+ oxidoreductase | NADP + D-3-Hydroxyhexanoyl-[acp] <-> NADPH + 3-Oxohexanoyl-[acp] | cytosol | 1.1.1.100, 2.3.1.85, 2.3.1.86 | LSA_RS06045 | -
rxn05349_c0: acetyl-CoA:[acyl-carrier-protein] S-acetyltransferase | Acetyl-CoA + ACP <-> CoA + Acetyl-ACP | cytosol | 2.3.1.179, 2.3.1.180, 2.3.1.38 | LSA_RS06060 and LSA_RS06040 | -
rxn05347_c0: Acyl-[acyl-carrier-protein]:malonyl-[acyl-carrier-protein] C-acyltransferase (decarboxylating) | Malonyl-acyl-carrierprotein- + Acetyl-ACP -> CO2 + Acetoacetyl-ACP + ACP | cytosol | 2.3.1.179, 2.3.1.180, 2.3.1.41 | LSA_RS06060 and LSA_RS06040 | -
rxn05339_c0: (3R)-3-Hydroxybutanoyl-[acyl-carrier protein]:NADP+ oxidoreductase | NADP + (R)-3-Hydroxybutanoyl-[acyl-carrier protein] <-> NADPH + Acetoacetyl-ACP | cytosol | 1.1.1.100, 2.3.1.85, 2.3.1.86 | LSA_RS06045 | -
rxn05350_c0: hexanoyl-[acyl-carrier protein]:malonyl-[acyl-carrier-protein] C-acyltransferase (decarboxylating) | H+ + Hexanoyl-ACP + Malonyl-acyl-carrierprotein- -> CO2 + 3-oxooctanoyl-acp + ACP | cytosol | 2.3.1.179, 2.3.1.180, 2.3.1.41 | LSA_RS06060 and LSA_RS06040 | -
rxn05341_c0: (3R)-3-Hydroxyoctanoyl-[acyl-carrier-protein]:NADP+ oxidoreductase | NADP + (R)-3-Hydroxyoctanoyl-[acyl-carrier protein] <-> NADPH + H+ + 3-oxooctanoyl-acp | cytosol | 1.1.1.100, 2.3.1.85, 2.3.1.86 | LSA_RS06045 | -
rxn05348_c0: Decanoyl-[acyl-carrier protein]:malonyl-[acyl-carrier-protein] C-acyltransferase (decarboxylating) | Decanoyl-ACP + Malonyl-acyl-carrierprotein- -> CO2 + 3-oxododecanoyl-acp + ACP | cytosol | 2.3.1.179, 2.3.1.180, 2.3.1.41 | LSA_RS06060 and LSA_RS06040 | -
rxn05340_c0: (3R)-3-Hydroxydodecanoyl-[acyl-carrier-protein]:NADP+ oxidoreductase | NADP + D-3-Hydroxydodecanoyl-[acp] <-> NADPH + 3-oxododecanoyl-acp | cytosol | 1.1.1.100, 2.3.1.85, 2.3.1.86 | LSA_RS06045 | -
rxn05344_c0: Tetradecanoyl-[acyl-carrier protein]:malonyl-[acyl-carrier-protein] C-acyltransferase (decarboxylating) | Myristoyl-ACP + Malonyl-acyl-carrierprotein- -> CO2 + 3-oxohexadecanoyl-acp + ACP | cytosol | 2.3.1.179, 2.3.1.180, 2.3.1.41 | LSA_RS06060 and LSA_RS06040 | -
rxn05336_c0: (3R)-3-Hydroxypalmitoyl-[acyl-carrier-protein]:NADP+ oxidoreductase | NADP + R-3-hydroxypalmitoyl-acyl-carrierprotein- <-> NADPH + 3-oxohexadecanoyl-acp | cytosol | 1.1.1.100, 2.3.1.85, 2.3.1.86 | LSA_RS06045 | -
rxn05343_c0: Octanoyl-[acyl-carrier protein]:malonyl-[acyl-carrier-protein] C-acyltransferase (decarboxylating) | Octanoyl-ACP + Malonyl-acyl-carrierprotein- -> CO2 + 3-oxodecanoyl-acp + ACP | cytosol | 2.3.1.179, 2.3.1.180, 2.3.1.41 | LSA_RS06060 and LSA_RS06040 | -
rxn05338_c0: (3R)-3-Hydroxydecanoyl-[acyl-carrier-protein]:NADP+ oxidoreductase | NADP + (R)-3-Hydroxydecanoyl-[acyl-carrier protein] <-> NADPH + H+ + 3-oxodecanoyl-acp | cytosol | 1.1.1.100, 2.3.1.85, 2.3.1.86 | LSA_RS06045 | -
rxn05327_c0: Decanoyl-[acyl-carrier protein]:malonyl-CoA C-acyltransferase(decarboxylating, oxoacyl- and enoyl-reducing) | NADH + 2 H+ + (2E)-Decenoyl-[acp] -> NAD + Decanoyl-ACP | cytosol | 1.3.1.9, 2.3.1.86 | LSA_RS06010 | -
rxn05322_c0: Butyryl-[acyl-carrier protein]:malonyl-CoA C-acyltransferase(decarboxylating, oxoacyl- and enoyl-reducing) | NADH + 2 H+ + But-2-enoyl-[acyl-carrier protein] -> NAD + Butyryl-ACP | cytosol | 1.3.1.9, 2.3.1.86 | LSA_RS06010 | -
rxn07579_c0: rxn07579 | NADH + H+ + (2E)-Octadecenoyl-[acp] <-> NAD + Stearoyl-[acyl-carrier protein] | cytosol | 1.3.1.-, 1.3.1.9 | LSA_RS06010 | -
rxn05325_c0: Octanoyl-[acyl-carrier protein]:malonyl-CoA C-acyltransferase(decarboxylating, oxoacyl- and enoyl-reducing) | NADH + H+ + (2E)-Octenoyl-[acp] -> NAD + Octanoyl-ACP | cytosol | 1.3.1.9, 2.3.1.86 | LSA_RS06010 | -
rxn05328_c0: Hexadecanoyl-[acyl-carrier protein]:malonyl-CoA C-acyltransferase(decarboxylating, oxoacyl- and enoyl-reducing) | NADH + H+ + (2E)-Hexadecenoyl-[acp] -> NAD + hexadecanoyl-acp | cytosol | 1.3.1.9, 2.3.1.86 | LSA_RS06010 | -
rxn05323_c0: Tetradecanoyl-[acyl-carrier protein]:malonyl-CoA C-acyltransferase(decarboxylating, oxoacyl- and enoyl-reducing) | NADH + 2 H+ + (2E)-Tetradecenoyl-[acp] -> NAD + Myristoyl-ACP | cytosol | 1.3.1.9, 2.3.1.86 | LSA_RS06010 | -
rxn05326_c0: Hexanoyl-[acyl-carrier protein]:malonyl-CoA C-acyltransferase(decarboxylating, oxoacyl- and enoyl-reducing) | NADH + H+ + (2E)-Hexenoyl-[acp] -> NAD + Hexanoyl-ACP | cytosol | 1.3.1.9, 2.3.1.86 | LSA_RS06010 | -